SRR9220299.asm1 (Gibbons-Lab/2021_microbiome_course_data): Histidine metabolism
Organism: an organism or community that the file does not name
16 reactions and 14 genes.
The model file names no subsystems; reactions are grouped by the subsystem or pathway that their identifiers have in BiGG, VMH, KEGG or MetaCyc, so a group may be only a fragment of its pathway.

1. Phosphoribosylpyrophosphate synthetase, EC 2.7.6.1
   ATP + Alpha-D-Ribose 5-phosphate <-> AMP + H+ + 5-Phospho-alpha-D-ribose 1-diphosphate  (cytosol)
   Genes: k141_170_30 or k141_264_3

2. ATP phosphoribosyltransferase, EC 2.4.2.17
   ATP + 5-Phospho-alpha-D-ribose 1-diphosphate -> Diphosphate + 1-(5-Phosphoribosyl)-ATP  (cytosol)
   Genes: k141_245_10

3. Phosphoribosyl-ATP pyrophosphatase, EC 3.6.1.31
   H2O + 1-(5-Phosphoribosyl)-ATP -> H+ + Diphosphate + 1-(5-Phosphoribosyl)-AMP  (cytosol)
   Genes: k141_205_4 or k141_245_9 or k141_327_16

4. Phosphoribosyl-AMP cyclohydrolase, EC 3.5.4.19
   H2O + 1-(5-Phosphoribosyl)-AMP -> 1-(5-Phosphoribosyl)-5-[(5-phosphoribosylamino)methylideneamino]imidazole-4-carboxamide  (cytosol)
   Genes: k141_205_4 or k141_327_16

5. 1-(5-phosphoribosyl)-5-[(5-phosphoribosylamino)methylideneamino)imidazole-4-carboxamide isomerase, EC 5.3.1.16
   1-(5-Phosphoribosyl)-5-[(5-phosphoribosylamino)methylideneamino]imidazole-4-carboxamide <-> 5-[(5-phospho-1-deoxyribulos-1-ylamino)methylideneamino]-1-(5-phosphoribosyl)imidazole-4-carboxamide  (cytosol)
   Genes: k141_205_9 or k141_327_17

6. Imidazole-glycerol-3-phosphate synthase, EC 2.4.2.-, 4.1.3.-
   L-Glutamine + 5-[(5-phospho-1-deoxyribulos-1-ylamino)methylideneamino]-1-(5-phosphoribosyl)imidazole-4-carboxamide -> 5-Amino-1-(5-Phospho-D-ribosyl)imidazole-4-carboxamide + D-erythro-1-(Imidazol-4-yl)glycerol 3-phosphate + L-Glutamate + H+  (cytosol)
   Genes: k141_327_17 or (k141_205_8 and k141_327_17)

7. Imidazoleglycerol-phosphate dehydratase, EC 4.2.1.19
   D-erythro-1-(Imidazol-4-yl)glycerol 3-phosphate -> H2O + 3-(Imidazol-4-yl)-2-oxopropyl phosphate  (cytosol)
   Genes: k141_205_6

8. Histidinol-phosphate transaminase, EC 2.6.1.9
   L-Glutamate + 3-(Imidazol-4-yl)-2-oxopropyl phosphate -> 2-Oxoglutarate + L-Histidinol phosphate  (cytosol)
   Genes: k141_205_5 or k141_205_8 or k141_367_150

9. Histidinol-phosphatase, EC 3.1.3.15
   H2O + L-Histidinol phosphate -> L-Histidinol + Phosphate  (cytosol)
   Genes: k141_205_6

10. Histidinol dehydrogenase, cytosol, EC 1.1.1.23
   H2O + L-Histidinol + 2 NAD+ -> 3 H+ + L-Histidine + 2 NADH  (cytosol)
   Genes: k141_205_4

11. Histidase r, EC 4.3.1.3
   L-Histidine -> Ammonium + Urocanate  (cytosol)
   Genes: k141_223_10

12. Urocanase, EC 4.2.1.49
   H2O + Urocanate -> 4-Imidazolone-5-propanoate  (cytosol)

13. Imidazolonepropionase, EC 3.5.2.7
   4-Imidazolone-5-propanoate + H2O -> N-Formimidoyl-L-glutamate  (cytosol)
   Genes: k141_100_2

14. Histidinol dehydrogenase, EC 1.1.1.23
   H2O + L-Histidinol + 2 NAD+ -> 3 H+ + L-Histidine + 2 NADH  (cytosol)
   Genes: k141_205_4

15. Histidinol dehydrogenase step (Histidinal forming)
   L-Histidinol + NAD+ <-> H+ + L-histidinal + NADH  (cytosol)
   Genes: k141_205_4

16. Histidinol dehydrogenase (histidine forming)
   H2O + L-histidinal + NAD+ -> 2 H+ + L-Histidine + NADH  (cytosol)
   Genes: k141_205_4

Genes: k141_245_10, k141_205_4, k141_223_10, k141_205_6, k141_205_5, k141_205_8, k141_367_150, k141_327_17, k141_100_2, k141_327_16, k141_245_9, k141_205_9, k141_170_30, k141_264_3